1260.0 (lanl/friendlyNets): Exchange and demand reactions
Organism: Finegoldia magna
82 reactions.

Boundary reactions, extracellular space, both ways: L-methionine R-oxide; Pb; H+; ARSENOBETAINE; Salicin; Cd2+; GLUM; D-Fructose; L-Glutamate; Na+; Cu2+; D-Mannitol; chromate; Maltose; Glycerol; Phosphate; L-Methionine; Citrate; Zn2+; Sucrose; Dulcose; 2-keto-3-deoxygluconate; Spermidine; D-Methionine; L-Aspartate; N-Acetyl-D-glucosamine; Gly-Cys; Ursin; Putrescine; XAN; Riboflavin; Sorbitol; Glycine; D-Mannose; Fe2+; L-Tryptophan; Formate; BET; Co2+; L-Methionine S-oxide; Hg2+; D-Glucose; TRHL; Mg; BIOT; Uracil; K+; L-Malate; Cl-; H2O; fe3; CO2.
Boundary reactions, cytosol, leaves the system: Biomass; glycogen(n-1); S-Adenosyl-4-methylthio-2-oxobutanoate.
Boundary reactions, extracellular space, enters the system: L-Lysine; NADP; Thiamin; Mn2+; gly-pro-L; Folate; Nicotinamide ribonucleotide; dATP; GSH; meso-2,6-Diaminopimelate; TTP; Ca2+; CoA; Ala-Leu; Ala-His; 8-Amino-7-oxononanoate; Heme; L-Tyrosine; L-Isoleucine; L-Valine; L-Arginine; S-Adenosyl-L-methionine; L-Phenylalanine; 4-Hydroxybenzoate; 1,2-Diacyl-sn-glycerol dioctadecanoyl; Ala-Ala.
Boundary reactions, extracellular space, leaves the system: 7-8-Diaminononanoate.